Lactobacillus apinorum strain Fhon13 (Tjmoutinho/Lactobacillus): Valine, leucine and isoleucine degradation
Organism: Apilactobacillus apinorum
3 reactions and 1 gene.
The model file names no subsystems; reactions are grouped by the subsystem or pathway that their identifiers have in BiGG, VMH, KEGG or MetaCyc, so a group may be only a fragment of its pathway.

1. acetyl-CoA:propanoyl-CoA 2-C-acetyltransferase, EC 2.3.1.16, 2.3.1.9
   Acetyl-CoA + Propionyl-CoA <=> CoA + 2-Methylacetoacetyl-CoA  (cytosol)
   Genes: 1218495_._3_._peg_._62

2. L-Leucine:2-oxoglutarate aminotransferase, EC 2.6.1.42, 2.6.1.6, 2.6.1.67
   2-Oxoglutarate + L-Leucine => L-Glutamate + 4MOP  (cytosol)

3. L-leucine:NAD+ oxidoreductase(deaminating), EC 1.4.1.9
   H2O + NAD + L-Leucine => NADH + NH3 + H+ + 4MOP  (cytosol)